1950396.0 (lanl/friendlyNets): Pentose and glucuronate interconversions
Organism: Bacteroidales bacterium UBA1217
13 reactions and 12 genes.
The model file names no subsystems; reactions are grouped by the subsystem or pathway that their identifiers have in BiGG, VMH, KEGG or MetaCyc, so a group may be only a fragment of its pathway.

1. UDP-glucose:NAD+ 6-oxidoreductase, EC 1.1.1.22
   UDP-glucose + H2O + 2 NAD ⇌ UDPglucuronate + 2 NADH + 3 H+  (cytosol)
   Genes: MDA3822445.1 or MDA3821764.1

2. ATP:D-ribulose 5-phosphotransferase, EC 2.7.1.16, 2.7.1.47
   D-Ribulose + ATP → ADP + H+ + D-Ribulose5-phosphate  (cytosol)
   Genes: MDA3823622.1

3. 5-Dehydro-4-deoxy-D-glucuronate ketol-isomerase, EC 5.3.1.17
   5-Dehydro-4-deoxy-D-glucuronate ⇌ 2,5-Diketo-3-deoxy-D-gluconate  (cytosol)
   Genes: MDA3823512.1

4. 2-Dehydro-3-deoxy-D-gluconate:NAD+ 5-oxidoreductase, EC 1.1.1.125, 1.1.1.127
   2-keto-3-deoxygluconate + NAD ⇌ NADH + H+ + 2,5-Diketo-3-deoxy-D-gluconate  (cytosol)
   Genes: MDA3824285.1

5. L-Arabinose aldose-ketose-isomerase, EC 5.3.1.4
   L-Arabinose ⇌ L-Ribulose  (cytosol)
   Genes: MDA3823620.1

6. ATP:L-ribulose 5-phosphotransferase, EC 2.7.1.16
   ATP + L-Ribulose → ADP + H+ + L-ribulose-5-phosphate  (cytosol)
   Genes: MDA3823622.1

7. L-ribulose-5-phosphate 4-epimerase, EC 5.1.3.4
   L-ribulose-5-phosphate ⇌ D-Xylulose5-phosphate  (cytosol)
   Genes: MDA3823621.1

8. D-Galacturonate aldose-ketose-isomerase, EC 5.3.1.12
   D-Galacturonate ⇌ D-Tagaturonate  (cytosol)
   Genes: MDA3822598.1

9. D-Galacturonate aldose-ketose-isomerase, EC 5.3.1.12
   galacturonate ⇌ D-Tagaturonate  (cytosol)
   Genes: MDA3822598.1

10. ATP:L-xylulose 1-phosphotransferase, EC 2.7.1.5
   L-Lyxulose + ATP → L-Xylulose 1-phosphate + ADP + H+  (cytosol)
   Genes: MDA3823404.1

11. D-Mannonate:NAD+ 5-oxidoreductase, EC 1.1.1.57
   D-Mannonate + NAD ⇌ D-Fructuronate + NADH + H+  (cytosol)
   Genes: MDA3822601.1 or MDA3823148.1

12. D-glucuronate aldose-ketose-isomerase, EC 5.3.1.12
   Glucuronate ⇌ D-Fructuronate  (cytosol)
   Genes: MDA3822598.1

13. L-lyxose aldose-ketose-isomerase, EC 5.3.1.-
   L-Lyxulose ⇌ L-Lyxose  (cytosol)
   Genes: MDA3823335.1